Vitamin B6 metabolism in Mus musculus
Subsystem of Mus musculus (SchroederLabWSU/ecMMU1868-TPS), a genome-scale metabolic model of Mus musculus. It holds 11 reactions and 4 genes.

1. Hypothetical enyme (HYPOE), EC 3.1.3.74
   Water + Pyridoxamine 5-Phosphate -> Orthophosphate + Pyridoxamine  (cytoplasm)
   Genes: Pdxp

2. Pyridoxamine kinase (PYDAMK), EC 2.7.1.35
   Adenosine Triphosphate + Pyridoxamine -> Adenosine Diphosphate + Proton + Pyridoxamine 5-Phosphate  (cytoplasm)
   Genes: Pdxk

3. Pyridoxamine 5'-phosphate oxidase (PYAM5PO), EC 1.4.3.5
   Water + Oxygen + Pyridoxamine 5-Phosphate -> Hydrogen Peroxide + Ammonium + Pyridoxal 5-Phosphate  (cytoplasm)
   Genes: Pnpo

4. Pyridoxal 5-phosphate phosphatase (PYDXPP), EC 3.1.3.74
   Water + Pyridoxal 5-Phosphate -> Orthophosphate + Pyridoxal  (cytoplasm)
   Genes: Pdxp

5. Pyridoxal dehydrogenase (PYDXDH), EC 1.2.3.8
   Water + Oxygen + Pyridoxal -> 4-Pyridoxate + Hydrogen Peroxide  (cytoplasm)
   Genes: Aox1

6. Pyridoxal kinase (PYDXK), EC 2.7.1.35
   Adenosine Triphosphate + Pyridoxal -> Adenosine Diphosphate + Proton + Pyridoxal 5-Phosphate  (cytoplasm)
   Genes: Pdxk

7. Pyridoxamine:oxygen oxidoreductase (deaminating) (PYDXO_1), EC 1.4.3.5
   Water + Oxygen + Pyridoxamine -> Hydrogen Peroxide + Ammonium + Pyridoxal  (cytoplasm)
   Genes: Pnpo

8. Pyridoxine 5'-phosphate oxidase (PDX5POi), EC 1.4.3.5
   Oxygen + Pyridoxine 5-Phosphate -> Hydrogen Peroxide + Pyridoxal 5-Phosphate  (cytoplasm)
   Genes: Pnpo

9. Pyridoxine 5-phosphate phosphatase (PDXPP), EC 3.1.3.74
   Water + Pyridoxine 5-Phosphate -> Orthophosphate + Pyridoxine  (cytoplasm)
   Genes: Pdxp

10. Pyridoxine kinase (PYDXNK), EC 2.7.1.35
   Adenosine Triphosphate + Pyridoxine -> Adenosine Diphosphate + Proton + Pyridoxine 5-Phosphate  (cytoplasm)
   Genes: Pdxk

11. Pyridoxine oxidase (PYDXNO), EC 1.1.3.12, 1.4.3.5
   Oxygen + Pyridoxine -> Hydrogen Peroxide + Pyridoxal  (cytoplasm)
   Genes: Pnpo